Pathway: Metabolic pathways - Salmonella enterica subsp. enterica serovar Typhimurium 798 (part 6 of 9)
KEGG pathway sef01100
Organism: Salmonella enterica subsp. enterica serovar Typhimurium 798 (Prokaryotes > Bacteria > Enterobacteria > Salmonella)
Genes are placed on KEGG's reference pathway by orthology. The organism may not use every step.

[Further reactions]
2-Phosphoglycolate <=> Glycolate. 2-Phosphoglycolate + H2O <=> Glycolate + Orthophosphate (R01334, EC 3.1.3.18). Catalysed by phosphoglycolate phosphatase: gph (UMN798_3784).
Hydroxypyruvate <=> D-Glycerate. D-Glycerate + NADP+ <=> Hydroxypyruvate + NADPH + H+ (R01392, EC 1.1.1.79, 1.1.1.81). Catalysed by glyoxylate/hydroxypyruvate/2-ketogluconate reductase: yiaE; glyoxylate/hydroxypyruvate reductase: UMN798_1181.
Uridine <=> alpha-D-Ribose 1-phosphate. Uridine + Orthophosphate <=> Uracil + alpha-D-Ribose 1-phosphate (R01876, EC 2.4.2.2, 2.4.2.3). Catalysed by uridine phosphorylase: udp (UMN798_4307); purine/pyrimidine-nucleoside phosphorylase: UMN798_0430.
D-Ribulose 1-phosphate <=> Glycerone phosphate. D-Ribulose 1-phosphate <=> Glycerone phosphate + Glycolaldehyde (R12696, EC 4.1.2.17). Catalysed by L-fuculose-phosphate aldolase: fucA (UMN798_3232).
D-Xylulose <=> D-Xylulose 5-phosphate. ATP + D-Xylulose <=> ADP + D-Xylulose 5-phosphate (R01639, EC 2.7.1.17). Catalysed by xylulokinase: xylB (UMN798_3975).
5-Carboxy-2-pentenoyl-CoA <=> (3S)-3-Hydroxyadipyl-CoA. 5-Carboxy-2-pentenoyl-CoA + H2O <=> (3S)-3-Hydroxyadipyl-CoA (R06942, EC 4.2.1.17). Catalysed by 3-hydroxyacyl-CoA dehydrogenase / enoyl-CoA hydratase / 3-hydroxybutyryl-CoA epimerase: UMN798_2576; 3-hydroxyacyl-CoA dehydrogenase / enoyl-CoA hydratase / 3-hydroxybutyryl-CoA epimerase / enoyl-CoA isomerase: fadB.
(3S)-3-Hydroxyadipyl-CoA <=> 3-Oxoadipyl-CoA. (3S)-3-Hydroxyadipyl-CoA + NAD+ <=> 3-Oxoadipyl-CoA + NADH + H+ (R06941, EC 1.1.1.35). Catalysed by 3-hydroxyacyl-CoA dehydrogenase / enoyl-CoA hydratase / 3-hydroxybutyryl-CoA epimerase: UMN798_2576; 3-hydroxyacyl-CoA dehydrogenase / enoyl-CoA hydratase / 3-hydroxybutyryl-CoA epimerase / enoyl-CoA isomerase: fadB.
3-Oxoadipyl-CoA <=> Succinyl-CoA. Succinyl-CoA + Acetyl-CoA <=> CoA + 3-Oxoadipyl-CoA (R00829, EC 2.3.1.16). Catalysed by acetyl-CoA acyltransferase: UMN798_2577, fadA.
Coproporphyrin III <=> Fe-coproporphyrin III. Fe-coproporphyrin III + 2 H+ <=> Coproporphyrin III + Fe2+ (R11329, EC 4.99.1.9). Catalysed by protoporphyrin/coproporphyrin ferrochelatase: hemH.
L-Leucine <=> 4-Methyl-2-oxopentanoate. L-Leucine + 2-Oxoglutarate <=> 4-Methyl-2-oxopentanoate + L-Glutamate (R01090, EC 2.6.1.42). Catalysed by branched-chain amino acid aminotransferase: ilvE.
3-Methylbutanoyl-CoA <=> 3-Methylcrotonyl-CoA. 3-Methylbutanoyl-CoA + FAD <=> 3-Methylcrotonyl-CoA + FADH2 (R04095, EC 1.3.8.7). Catalysed by acyl-CoA dehydrogenase: UMN798_0932.
Oxaloacetate <=> L-Aspartate. L-Aspartate + 2-Oxoglutarate <=> Oxaloacetate + L-Glutamate (R00355, EC 2.6.1.1). Catalysed by aspartate aminotransferase: aspC.
Pyruvate <=> L-Alanine. L-Alanine + 2-Oxoglutarate <=> Pyruvate + L-Glutamate (R00258, EC 2.6.1.2). Catalysed by alanine-synthesizing transaminase: UMN798_2516.
N-Acetyl-L-citrulline <=> L-Citrulline. N-Acetyl-L-citrulline + H2O <=> Acetate + L-Citrulline (R09107, EC 3.5.1.16). Catalysed by acetylornithine deacetylase: argE.
Anthraniloyl-CoA <=> 2-Methylquinolin-4-ol. Anthraniloyl-CoA + 2 Malonyl-CoA <=> 2-Methylquinolin-4-ol + 3 CO2 + 3 CoA (R12049, EC 2.3.1.-). Catalysed by acyl carrier protein: acpP (UMN798_1243), sipF (UMN798_3129).
Indoleglycerol phosphate <=> Indole. Indoleglycerol phosphate <=> Indole + D-Glyceraldehyde 3-phosphate (R02340, EC 4.2.1.20). Catalysed by tryptophan synthase alpha chain: trpA; tryptophan synthase beta chain: trpB.
Acetate <=> Acetyl-CoA. ATP + Acetate + CoA <=> AMP + Diphosphate + Acetyl-CoA (R00235, EC 6.2.1.1). Catalysed by acetyl-CoA synthetase: acs (UMN798_4633).
CO2 <=> Formate. CO2 + Hydrogen <=> Formate (R12754, EC 1.17.98.5). Catalysed by formate dehydrogenase (hydrogenase) / hydrogen-dependent carbon dioxide reductase: UMN798_4643, UMN798_4644.
5,10-Methylenetetrahydrofolate <=> 5-Methyltetrahydrofolate. 5-Methyltetrahydrofolate + NAD+ <=> 5,10-Methylenetetrahydrofolate + NADH + H+ (R07168, EC 1.5.1.54). Catalysed by methylenetetrahydrofolate reductase (NADH): metF (UMN798_4452).
Thiamin monophosphate <=> Thiamine. Thiamin monophosphate + H2O <=> Thiamine + Orthophosphate (R02135, EC 3.1.3.100). Catalysed by ribosome biogenesis GTPase / thiamine phosphate phosphatase: yjeQ (UMN798_4711).
Uracil <=> 5,6-Dihydrouracil. 5,6-Dihydrouracil + NAD+ <=> Uracil + NADH + H+ (R00977, EC 1.3.1.1). Catalysed by dihydropyrimidine dehydrogenase (NAD+) subunit PreT: UMN798_2360; dihydropyrimidine dehydrogenase (NAD+) subunit PreA: yeiA (UMN798_2361).
Thymine <=> (R)-5,6-Dihydrothymine. (R)-5,6-Dihydrothymine + NAD+ <=> Thymine + NADH + H+ (R11026, EC 1.3.1.1). Catalysed by dihydropyrimidine dehydrogenase (NAD+) subunit PreT: UMN798_2360; dihydropyrimidine dehydrogenase (NAD+) subunit PreA: yeiA.
5-Hydroxyisourate <=> 5-Hydroxy-2-oxo-4-ureido-2,5-dihydro-1H-imidazole-5-carboxylate. 5-Hydroxyisourate + H2O <=> 5-Hydroxy-2-oxo-4-ureido-2,5-dihydro-1H-imidazole-5-carboxylate (R06601, EC 3.5.2.17). Catalysed by 5-hydroxyisourate hydrolase: UMN798_1138.
(S)-Allantoin <=> Allantoate. (S)-Allantoin + H2O <=> Allantoate (R02425, EC 3.5.2.5). Catalysed by allantoinase: allB (UMN798_0569).
L-Threonine <=> 2-Oxobutanoate. L-Threonine <=> 2-Oxobutanoate + Ammonia (R00996, EC 4.3.1.19). Catalysed by threonine dehydratase: tdcB (UMN798_3528), ilvA (UMN798_4242).
7,8-Dihydroneopterin 3'-triphosphate <=> 6-Pyruvoyltetrahydropterin. 7,8-Dihydroneopterin 3'-triphosphate <=> 6-Pyruvoyltetrahydropterin + Triphosphate (R04286, EC 4.2.3.12). Catalysed by 6-pyruvoyltetrahydropterin/6-carboxytetrahydropterin synthase: UMN798_3203.
N-Acetyl-D-mannosamine <=> N-Acetyl-D-mannosamine 6-phosphate. ATP + N-Acetyl-D-mannosamine <=> ADP + N-Acetyl-D-mannosamine 6-phosphate (R02705, EC 2.7.1.60). Catalysed by N-acylmannosamine kinase: UMN798_3628.
Ammonia <=> L-Glutamine. ATP + L-Glutamate + Ammonia <=> ADP + Orthophosphate + L-Glutamine (R00253, EC 6.3.1.2). Catalysed by glutamine synthetase: glnA (UMN798_4345).
(2R)-3-Sulfolactate <=> 3-Sulfopyruvate. (2R)-3-Sulfolactate + NAD+ <=> 3-Sulfopyruvate + NADH + H+ (R07136, EC 1.1.1.37). Catalysed by malate dehydrogenase: mdh.
4-Maleylacetoacetate <=> 4-Fumarylacetoacetate (R03181, EC 5.2.1.2). Catalysed by maleylacetoacetate isomerase: UMN798_2350.
3-Oxopropanoate <=> Acetyl-CoA. 3-Oxopropanoate + CoA + NAD+ <=> Acetyl-CoA + CO2 + NADH + H+ (R00705, EC 1.2.1.18, 1.2.1.27). Catalysed by malonate-semialdehyde dehydrogenase (acetylating) / methylmalonate-semialdehyde dehydrogenase: mmsA (UMN798_4788).
3-Oxopropanoate <=> Acetyl-CoA. 3-Oxopropanoate + CoA + NADP+ <=> Acetyl-CoA + CO2 + NADPH + H+ (R00706, EC 1.2.1.18). Catalysed by malonate-semialdehyde dehydrogenase (acetylating) / methylmalonate-semialdehyde dehydrogenase: mmsA.
O-Phospho-L-homoserine <=> L-Threonine. O-Phospho-L-homoserine + H2O <=> L-Threonine + Orthophosphate (R01466, EC 4.2.3.1). Catalysed by threonine synthase: thrC (UMN798_0003).
Reduced FMN <=> FMN. Reduced FMN + NAD+ <=> FMN + NADH + H+ (R05705, EC 1.5.1.36, 1.5.1.41). Catalysed by flavin reductase (NADH): hpaC (UMN798_1139); NAD(P)H-flavin reductase: ubiB (UMN798_4318).
1-Dephospho-KDO2-lipid A <=> 1-PEtN-KDO2-lipid A. Phosphatidylethanolamine + 1-Dephospho-KDO2-lipid A <=> Diacylglycerol + 1-PEtN-KDO2-lipid A (R12202, EC 2.7.8.43). Catalysed by lipid A ethanolaminephosphotransferase: UMN798_4653.
4'-Dephosphorylated 1-PEtN-KDO-lipid A <=> H. pylori KDO-lipid A. 4'-Dephosphorylated 1-PEtN-KDO-lipid A + H2O <=> H. pylori KDO-lipid A + (R)-3-(Tetradecanoyloxy)hexadecanoic acid (R12204, EC 3.1.1.-). Catalysed by lipid A 3-O-deacylase: UMN798_1385.
L-Serine <=> Pyruvate. L-Serine <=> Pyruvate + Ammonia (R00220, EC 4.3.1.17, 4.3.1.19). Catalysed by L-serine dehydratase: sdaA (UMN798_1922), sdaC (UMN798_2371), sdaB (UMN798_3229), tdcG (UMN798_3524); threonine dehydratase: tdcB, ilvA.
8-Amino-7-(carboxyamino)nonanoate <=> Dethiobiotin. 8-Amino-7-(carboxyamino)nonanoate + ATP <=> Dethiobiotin + ADP + Orthophosphate (R12934, EC 6.3.3.3). Catalysed by dethiobiotin synthetase: bioD.
Decaprenol phosphate + UDP-N-acetyl-D-glucosamine <=> GlcNAc-pyrophosphoryldecaprenol. UDP-N-acetyl-D-glucosamine + Decaprenol phosphate <=> UMP + GlcNAc-pyrophosphoryldecaprenol (R12075, EC 2.7.8.35). Catalysed by UDP-GlcNAc:undecaprenyl-phosphate/decaprenyl-phosphate GlcNAc-1-phosphate transferase: rfe (UMN798_4255).
S-Adenosyl-L-methionine <=> S-Adenosyl-L-homocysteine. S-Adenosyl-L-methionine + DNA cytosine <=> S-Adenosyl-L-homocysteine + 5-Methylcytosine in DNA (R04858, EC 2.1.1.37). Catalysed by DNA (cytosine-5)-methyltransferase 1: dcm (UMN798_2099).
1D-myo-Inositol 3-phosphate <=> myo-Inositol. 1D-myo-Inositol 3-phosphate + H2O <=> myo-Inositol + Orthophosphate (R01187, EC 3.1.3.25). Catalysed by myo-inositol-1(or 4)-monophosphatase: suhB (UMN798_2750).
gamma-L-Glutamylputrescine <=> gamma-Glutamyl-gamma-aminobutyraldehyde. gamma-L-Glutamylputrescine + H2O + Oxygen <=> gamma-Glutamyl-gamma-aminobutyraldehyde + Ammonia + Hydrogen peroxide (R07415, EC 1.4.3.-). Catalysed by gamma-glutamylputrescine oxidase: ordL (UMN798_3400).
6-Phospho-D-gluconate <=> 2-Dehydro-3-deoxy-6-phospho-D-gluconate. 6-Phospho-D-gluconate <=> 2-Dehydro-3-deoxy-6-phospho-D-gluconate + H2O (R02036, EC 4.2.1.12). Catalysed by phosphogluconate dehydratase: edd (UMN798_1986).
(S)-Malate <=> Pyruvate + CO2. (S)-Malate + NADP+ <=> Pyruvate + CO2 + NADPH + H+ (R00216, EC 1.1.1.40). Catalysed by malate dehydrogenase (oxaloacetate-decarboxylating)(NADP+): maeB (UMN798_2667).
sn-Glycerol 3-phosphate <=> 1-Acyl-sn-glycerol 3-phosphate. sn-Glycerol 3-phosphate + Acyl-CoA <=> 1-Acyl-sn-glycerol 3-phosphate + CoA (R00851, EC 2.3.1.15). Catalysed by glycerol-3-phosphate O-acyltransferase: plsB (UMN798_4594).
1-Acyl-sn-glycerol 3-phosphate <=> Phosphatidate. Phosphatidate + CoA <=> 1-Acyl-sn-glycerol 3-phosphate + Acyl-CoA (R02241, EC 2.3.1.51). Catalysed by 1-acyl-sn-glycerol-3-phosphate acyltransferase: plsC (UMN798_3451).
dTDP-4-dehydro-beta-L-rhamnose <=> dTDP-L-rhamnose. dTDP-L-rhamnose + NADP+ <=> dTDP-4-dehydro-beta-L-rhamnose + NADPH + H+ (R02777, EC 1.1.1.133). Catalysed by dTDP-4-dehydrorhamnose reductase: rfbD (UMN798_2263).
(S)-1-Pyrroline-5-carboxylate <=> L-Proline. L-Proline + NAD+ <=> (S)-1-Pyrroline-5-carboxylate + NADH + H+ (R01248, EC 1.5.1.2). Catalysed by pyrroline-5-carboxylate reductase: proC.
1,6-Anhydro-N-acetyl-beta-muramate <=> N-Acetylmuramic acid 6-phosphate. ATP + 1,6-Anhydro-N-acetyl-beta-muramate + H2O <=> ADP + N-Acetylmuramic acid 6-phosphate (R12755, EC 2.7.1.170). Catalysed by anhydro-N-acetylmuramic acid kinase: UMN798_1503.
Prephenate <=> L-Arogenate. Oxaloacetate + L-Arogenate <=> L-Aspartate + Prephenate (R01731, EC 2.6.1.57). Catalysed by aromatic-amino-acid transaminase: tyrB.
Pectin <=> Pectate. Pectin + n H2O <=> n Methanol + Pectate (R02362, EC 3.1.1.11). Catalysed by pectinesterase: ybhC (UMN798_0853).
L-Ornithine <=> D-Ornithine (R00672, EC 5.1.1.10, 5.1.1.12). Catalysed by ornithine racemase: UMN798_2545; amino-acid racemase: UMN798_3276.
L-Arogenate <=> L-Phenylalanine. L-Arogenate <=> L-Phenylalanine + H2O + CO2 (R00691, EC 4.2.1.51). Catalysed by chorismate mutase / prephenate dehydratase: pheA.
N-Acetyl-D-glucosamine <=> N-Acetyl-D-glucosamine 6-phosphate. ATP + N-Acetyl-D-glucosamine <=> ADP + N-Acetyl-D-glucosamine 6-phosphate (R01201, EC 2.7.1.59). Catalysed by N-acetylglucosamine kinase: UMN798_1267.
L-Ornithine <=> Putrescine. L-Ornithine <=> Putrescine + CO2 (R00670, EC 4.1.1.17). Catalysed by ornithine decarboxylase: speF (UMN798_0759), speC (UMN798_3384).
Hexadecanoic acid <=> Palmitoyl-CoA. ATP + Hexadecanoic acid + CoA <=> AMP + Palmitoyl-CoA + Diphosphate (R01280, EC 6.2.1.3). Catalysed by long-chain-fatty-acid---CoA ligase: fadD (UMN798_1914).
Ubiquinone + NADH + H+ => Ubiquinol + NAD+. Ubiquinone + NADH + H+ + 4 H+ <=> Ubiquinol + NAD+ + 4 H+ (R11945, EC 7.1.1.2). Catalysed by NADH-quinone oxidoreductase subunit A: nuoA (UMN798_2513); NADH-quinone oxidoreductase subunit B: nuoB (UMN798_2512); NADH-quinone oxidoreductase subunit E: nuoE (UMN798_2510); NADH-quinone oxidoreductase subunit F: nuoF (UMN798_2509); NADH-quinone oxidoreductase subunit G: nuoG (UMN798_2508); NADH-quinone oxidoreductase subunit H: nuoH (UMN798_2507); NADH-quinone oxidoreductase subunit I: nuoI (UMN798_2506); NADH-quinone oxidoreductase subunit J: nuoJ (UMN798_2505); NADH-quinone oxidoreductase subunit K: nuoK (UMN798_2504); NADH-quinone oxidoreductase subunit L: nuoL (UMN798_2503); NADH-quinone oxidoreductase subunit M: nuoM (UMN798_2502); NADH-quinone oxidoreductase subunit N: nuoN (UMN798_2501); NADH-quinone oxidoreductase subunit C/D: nuoC (UMN798_2511).
D-Ribose 5-phosphate <=> 5-Phospho-alpha-D-ribose 1-diphosphate. ATP + D-Ribose 5-phosphate <=> AMP + 5-Phospho-alpha-D-ribose 1-diphosphate (R01049, EC 2.7.6.1). Catalysed by ribose-phosphate pyrophosphokinase: prs (UMN798_1874).
2-Oxoadipate <=> Glutaryl-CoA. 2-Oxoadipate + CoA + NAD+ <=> Glutaryl-CoA + CO2 + NADH + H+ (R01933, EC 1.2.1.-). Catalysed by dihydrolipoyl dehydrogenase: lpdA; 2-oxoglutarate dehydrogenase E2 component (dihydrolipoamide succinyltransferase): sucB.
Malonyl-[acyl-carrier protein] + Hexadecanoyl-[acp] <=> 3-Oxostearoyl-[acp]. Hexadecanoyl-[acp] + Malonyl-[acyl-carrier protein] <=> 3-Oxostearoyl-[acp] + Acyl-carrier protein + CO2 (R07762, EC 2.3.1.179, 2.3.1.41). Catalysed by 3-oxoacyl-[acyl-carrier-protein] synthase I: fabB; 3-oxoacyl-[acyl-carrier-protein] synthase II: fabF.
3-Oxostearoyl-[acp] <=> (3R)-3-Hydroxyoctadecanoyl-[acyl-carrier protein]. 3-Oxostearoyl-[acp] + NADPH + H+ <=> (3R)-3-Hydroxyoctadecanoyl-[acyl-carrier protein] + NADP+ (R07763, EC 1.1.1.100). Catalysed by 3-oxoacyl-[acyl-carrier protein] reductase: fabG.
(3R)-3-Hydroxyoctadecanoyl-[acyl-carrier protein] <=> (2E)-Octadecenoyl-[acp]. (3R)-3-Hydroxyoctadecanoyl-[acyl-carrier protein] <=> (2E)-Octadecenoyl-[acp] + H2O (R07764, EC 2.3.1.-, 4.2.1.-). Catalysed by 3-hydroxyacyl-[acyl-carrier-protein] dehydratase: fabZ.
(2E)-Octadecenoyl-[acp] <=> Octadecanoyl-[acyl-carrier protein]. (2E)-Octadecenoyl-[acp] + NADH + H+ <=> Octadecanoyl-[acyl-carrier protein] + NAD+ (R07765, EC 1.3.1.9). Catalysed by enoyl-[acyl-carrier protein] reductase I: fabI.
Octanoic acid <=> [Lipoyl-carrier protein E2]-N6-octanoyl-L-lysine. ATP + Octanoic acid + Lipoyl-carrier protein E2 <=> [Lipoyl-carrier protein E2]-N6-octanoyl-L-lysine + AMP + Diphosphate (R12429, EC 6.3.1.20). Catalysed by lipoate---protein ligase: lplA (UMN798_4950).
Retinol <=> Retinal. Retinol + NAD+ <=> Retinal + NADH + H+ (R02124, EC 1.1.1.1). Catalysed by alcohol dehydrogenase: UMN798_4385; S-(hydroxymethyl)glutathione dehydrogenase / alcohol dehydrogenase: adhC (UMN798_1704); alcohol dehydrogenase, propanol-preferring: adhP (UMN798_1641).
CoA <=> Acyl-carrier protein. CoA + Apo-[acyl-carrier protein] <=> Adenosine 3',5'-bisphosphate + Acyl-carrier protein (R01625, EC 2.7.8.7, 2.7.8.-). Catalysed by holo-[acyl-carrier protein] synthase: acpS (UMN798_2782); enterobactin synthetase component D / holo-[acyl-carrier protein] synthase: entD (UMN798_0633); 4'-phosphopantetheinyl transferase: UMN798_3887.
Acyl-carrier protein <=> Pantetheine 4'-phosphate. Acyl-carrier protein + H2O <=> Pantetheine 4'-phosphate + Apo-[acyl-carrier protein] (R01623, EC 3.1.4.14). Catalysed by acyl carrier protein phosphodiesterase: UMN798_0444.
Pantetheine 4'-phosphate <=> Dephospho-CoA. Dephospho-CoA + H2O <=> Pantetheine 4'-phosphate + AMP (R03036, EC 3.6.1.9). Catalysed by nucleoside triphosphate diphosphatase: UMN798_3211.
Acetoacetyl-CoA <=> Acetoacetate. Acetoacetyl-CoA + Acetate <=> Acetoacetate + Acetyl-CoA (R01359, EC 2.8.3.8). Catalysed by acetate CoA-transferase: UMN798_1414.
(S)-3-Hydroxybutanoyl-CoA <=> (R)-3-Hydroxybutanoyl-CoA (R03276, EC 5.1.2.3). Catalysed by 3-hydroxyacyl-CoA dehydrogenase / enoyl-CoA hydratase / 3-hydroxybutyryl-CoA epimerase: UMN798_2576; 3-hydroxyacyl-CoA dehydrogenase / enoyl-CoA hydratase / 3-hydroxybutyryl-CoA epimerase / enoyl-CoA isomerase: fadB.
3-Oxopropanoate <=> beta-Alanine. beta-Alanine + 2-Oxoglutarate <=> 3-Oxopropanoate + L-Glutamate (R00908, EC 2.6.1.19). Catalysed by 4-aminobutyrate aminotransferase / (S)-3-amino-2-methylpropionate transaminase / 5-aminovalerate transaminase: gabT.
Propanoyl-CoA <=> Propanoyl phosphate. Propanoyl-CoA + Orthophosphate <=> Propanoyl phosphate + CoA (R00921, EC 2.3.1.222, 2.3.1.8). Catalysed by phosphate acetyltransferase: pta; phosphate propanoyltransferase: pduL (UMN798_2212).
Propanoyl-CoA <=> 2-Methylacetoacetyl-CoA. Propanoyl-CoA + Acetyl-CoA <=> CoA + 2-Methylacetoacetyl-CoA (R00927, EC 2.3.1.16). Catalysed by acetyl-CoA acyltransferase: UMN798_2577, fadA.
2,5-Dichloro-4-oxohex-2-enedioate <=> 2,5-Dichloro-carboxymethylenebut-2-en-4-olide. 2,5-Dichloro-carboxymethylenebut-2-en-4-olide + H2O <=> 2,5-Dichloro-4-oxohex-2-enedioate (R06835, EC 3.1.1.45). Catalysed by carboxymethylenebutenolidase: ysgA (UMN798_4306).
Fumarate <=> L-Aspartate. L-Aspartate <=> Fumarate + Ammonia (R00490, EC 4.3.1.1). Catalysed by aspartate ammonia-lyase: aspA (UMN798_4688).
L-Glutamate <=> L-Glutamine. L-Glutamine + H2O <=> L-Glutamate + Ammonia (R00256, EC 3.5.1.2, 6.3.5.5). Catalysed by glutaminase: UMN798_1594; carbamoyl-phosphate synthase large subunit: carB; carbamoyl-phosphate synthase small subunit: carA.
2-Oxoglutaramate <=> 2-Oxoglutarate. 2-Oxoglutaramate + H2O <=> 2-Oxoglutarate + Ammonia (R00269, EC 3.5.1.3). Catalysed by omega-amidase: UMN798_0338.
L-Glutamate <=> D-Glutamate (R00260, EC 5.1.1.3). Catalysed by glutamate racemase: murI (UMN798_4476).
2-Oxoglutarate <=> L-Glutamate. 2 L-Glutamate + NADP+ <=> L-Glutamine + 2-Oxoglutarate + NADPH + H+ (R00114, EC 1.4.1.13). Catalysed by glutamate synthase (NADPH) large chain: gltB; glutamate synthase (NADPH) small chain: gltD.
L-Glutamate <=> (S)-1-Pyrroline-5-carboxylate. (S)-1-Pyrroline-5-carboxylate + NAD+ + 2 H2O <=> L-Glutamate + NADH + H+ (R00707, EC 1.2.1.88). Catalysed by RHH-type transcriptional regulator, proline utilization regulon repressor / proline dehydrogenase / delta 1-pyrroline-5-carboxylate dehydrogenase: putA.
2-Oxoglutarate <=> L-Glutamate. L-Glutamate + NAD+ + H2O <=> 2-Oxoglutarate + Ammonia + NADH + H+ (R00243, EC 1.4.1.3). Catalysed by glutamate dehydrogenase (NAD(P)+): gdhA.
Glyoxylate <=> 2-Hydroxy-3-oxopropanoate. 2 Glyoxylate <=> 2-Hydroxy-3-oxopropanoate + CO2 (R00013, EC 4.1.1.47). Catalysed by tartronate-semialdehyde synthase: gcl (UMN798_0564).
2-Hydroxy-3-oxopropanoate <=> 2-Dehydro-3-deoxy-D-glucarate. 2-Hydroxy-3-oxopropanoate + Pyruvate <=> 2-Dehydro-3-deoxy-D-glucarate (R03277, EC 4.1.2.20). Catalysed by 2-dehydro-3-deoxyglucarate aldolase: garL (UMN798_3537).
Glyoxylate <=> Glycolate. Glycolate + NADP+ <=> Glyoxylate + NADPH + H+ (R00465, EC 1.1.1.79). Catalysed by glyoxylate/hydroxypyruvate/2-ketogluconate reductase: yiaE; glyoxylate/hydroxypyruvate reductase: UMN798_1181.
(4R)-4-Hydroxy-2-oxoglutarate <=> L-erythro-4-Hydroxyglutamate. L-erythro-4-Hydroxyglutamate + 2-Oxoglutarate <=> (4R)-4-Hydroxy-2-oxoglutarate + L-Glutamate (R05052, EC 2.6.1.1). Catalysed by aspartate aminotransferase: aspC.
L-erythro-4-Hydroxyglutamate <=> L-1-Pyrroline-3-hydroxy-5-carboxylate. L-1-Pyrroline-3-hydroxy-5-carboxylate + NAD+ + 2 H2O <=> L-erythro-4-Hydroxyglutamate + NADH + H+ (R04444, EC 1.2.1.88). Catalysed by RHH-type transcriptional regulator, proline utilization regulon repressor / proline dehydrogenase / delta 1-pyrroline-5-carboxylate dehydrogenase: putA.
L-erythro-4-Hydroxyglutamate <=> L-1-Pyrroline-3-hydroxy-5-carboxylate. L-1-Pyrroline-3-hydroxy-5-carboxylate + NADP+ + 2 H2O <=> L-erythro-4-Hydroxyglutamate + NADPH + H+ (R04445, EC 1.2.1.88). Catalysed by RHH-type transcriptional regulator, proline utilization regulon repressor / proline dehydrogenase / delta 1-pyrroline-5-carboxylate dehydrogenase: putA.
L-erythro-4-Hydroxyglutamate <=> L-4-Hydroxyglutamate semialdehyde. L-erythro-4-Hydroxyglutamate + NADH + H+ <=> L-4-Hydroxyglutamate semialdehyde + NAD+ + H2O (R05051, EC 1.2.1.88). Catalysed by RHH-type transcriptional regulator, proline utilization regulon repressor / proline dehydrogenase / delta 1-pyrroline-5-carboxylate dehydrogenase: putA.
Pyridoxine <=> Pyridoxine phosphate. ATP + Pyridoxine <=> ADP + Pyridoxine phosphate (R01909, EC 2.7.1.35). Catalysed by pyridoxine kinase: pdxY (UMN798_1509), pdxK (UMN798_2630).
Pyridoxine <=> Pyridoxine phosphate. Pyridoxine + Orthophosphate <=> Pyridoxine phosphate + H2O (R01911, EC 3.1.3.74). Catalysed by sugar-phosphatase / pyridoxal phosphatase: UMN798_4301.
Hydroxypyruvate <=> 2-Hydroxy-3-oxopropanoate (R01394, EC 5.3.1.22). Catalysed by hydroxypyruvate isomerase: gip (UMN798_0565).
Glycine <=> L-2-Amino-3-oxobutanoic acid. Acetyl-CoA + Glycine <=> CoA + L-2-Amino-3-oxobutanoic acid (R00371, EC 2.3.1.29). Catalysed by glycine C-acetyltransferase: kbl (UMN798_4029).
Glycine <=> L-Threonine. L-Threonine <=> Glycine + Acetaldehyde (R00751, EC 4.1.2.48). Catalysed by threonine aldolase: ybjU (UMN798_0972).
L-Threonine <=> L-2-Amino-3-oxobutanoic acid. L-Threonine + NAD+ <=> L-2-Amino-3-oxobutanoic acid + NADH + H+ (R01465, EC 1.1.1.103). Catalysed by threonine 3-dehydrogenase: tdh (UMN798_4028).
Ammonia <=> Hydroxylamine. Ammonia + NAD+ + H2O <=> Hydroxylamine + NADH + H+ (R00143, EC 1.7.99.1). Catalysed by hydroxylamine reductase: UMN798_0975.
Ammonia <=> Carbamoyl phosphate. ATP + Ammonia + HCO3- <=> ADP + Carbamoyl phosphate + H2O (R00150, EC 2.7.2.2). Catalysed by carbamate kinase: arcC (UMN798_0578), UMN798_4835.
Carbamoyl phosphate + Oxamate <=> Oxalureate. Carbamoyl phosphate + Oxamate <=> Orthophosphate + Oxalureate (R02937, EC 2.1.3.5). Catalysed by oxamate carbamoyltransferase subunit AllF: fdrA (UMN798_0575); oxamate carbamoyltransferase subunit AllG: UMN798_0576; oxamate carbamoyltransferase subunit AllH: UMN798_0577.
L-Aspartate <=> D-Aspartate (R00491, EC 5.1.1.13). Catalysed by aspartate racemase: UMN798_4884.
Pyruvate <=> (S)-Lactate. (S)-Lactate + 2 Ferricytochrome c <=> Pyruvate + 2 Ferrocytochrome c + 2 H+ (R00196, EC 1.1.2.3). Catalysed by L-lactate dehydrogenase (cytochrome): lctD (UMN798_4012).
Acetate <=> Acetyl adenylate. ATP + Acetate <=> Diphosphate + Acetyl adenylate (R00316, EC 6.2.1.1). Catalysed by acetyl-CoA synthetase: acs.
Acetyl adenylate <=> Acetyl-CoA. Acetyl adenylate + CoA <=> AMP + Acetyl-CoA (R00236, EC 6.2.1.1). Catalysed by acetyl-CoA synthetase: acs.
Acetaldehyde <=> Acetate. Acetaldehyde + NADP+ + H2O <=> Acetate + NADPH + H+ (R00711, EC 1.2.1.-). Catalysed by aldehyde dehydrogenase: aldB (UMN798_3998).
Acetaldehyde <=> Phosphonoacetaldehyde. Phosphonoacetaldehyde + H2O <=> Acetaldehyde + Orthophosphate (R00747, EC 3.11.1.1). Catalysed by phosphonoacetaldehyde hydrolase: phnX (UMN798_0475).
Acetyl phosphate <=> Acetate. Acetyl phosphate + H2O <=> Acetate + Orthophosphate (R00317, EC 3.6.1.7). Catalysed by acylphosphatase: UMN798_1125.
Pyruvate <=> Acetyl-CoA. Acetyl-CoA + Formate <=> CoA + Pyruvate (R00212, EC 2.3.1.54). Catalysed by formate C-acetyltransferase: pflB (UMN798_1010), tdcE (UMN798_3525).
Pyruvate <=> (R)-Lactate. (R)-Lactate + NAD+ <=> Pyruvate + NADH + H+ (R00704, EC 1.1.1.28). Catalysed by D-lactate dehydrogenase (quinone): dld (UMN798_2340); D-lactate dehydrogenase: ldhA (UMN798_1726).
Pyruvate <=> L-Cysteine. L-Cysteine + H2O <=> Hydrogen sulfide + Pyruvate + Ammonia (R00782, EC 4.4.1.13, 4.4.1.28). Catalysed by cysteine-S-conjugate beta-lyase: metC; cysteine-S-conjugate beta-lyase: UMN798_1630; L-cysteine desulfidase: UMN798_0502.
L-Cystine <=> Thiocysteine. L-Cystine + H2O <=> Pyruvate + Ammonia + Thiocysteine (R02408, EC 4.4.1.13). Catalysed by cysteine-S-conjugate beta-lyase: metC; cysteine-S-conjugate beta-lyase: UMN798_1630.
L-Cysteate <=> 3-Sulfopyruvate. L-Cysteate + 2-Oxoglutarate <=> 3-Sulfopyruvate + L-Glutamate (R02433, EC 2.6.1.1). Catalysed by aspartate aminotransferase: aspC.
D-Alanine <=> D-Alanyl-D-alanine. ATP + 2 D-Alanine <=> ADP + Orthophosphate + D-Alanyl-D-alanine (R01150, EC 6.3.2.4). Catalysed by D-alanine-D-alanine ligase: ddl (UMN798_0143), ddlA (UMN798_0417).
Pyruvate <=> Mercaptopyruvate. Mercaptopyruvate + Thioredoxin <=> Hydrogen sulfide + Pyruvate + Thioredoxin disulfide (R03105, EC 2.8.1.2). Catalysed by thiosulfate/3-mercaptopyruvate sulfurtransferase: sseA (UMN798_2733).
L-Cysteine <=> D-Cysteine (R00903, EC 5.1.1.10). Catalysed by amino-acid racemase: UMN798_3276.
D-Cysteine <=> Pyruvate. D-Cysteine + H2O <=> Hydrogen sulfide + Ammonia + Pyruvate (R01874, EC 4.4.1.15). Catalysed by D-cysteine desulfhydrase: dcyD (UMN798_2060).
Pyruvate <=> Acetate. Pyruvate + Ubiquinone + H2O <=> Acetate + Ubiquinol + CO2 (R03145, EC 1.2.5.1). Catalysed by pyruvate dehydrogenase (quinone): poxB (UMN798_0973).
3-Sulfinylpyruvate <=> 3-Sulfino-L-alanine. 3-Sulfino-L-alanine + 2-Oxoglutarate <=> 3-Sulfinylpyruvate + L-Glutamate (R02619, EC 2.6.1.1). Catalysed by aspartate aminotransferase: aspC.
L-Cysteine + [Enzyme]-cysteine <=> [Enzyme]-S-sulfanylcysteine. [Enzyme]-cysteine + L-Cysteine <=> [Enzyme]-S-sulfanylcysteine + L-Alanine (R07460, EC 2.8.1.7). Catalysed by cysteine desulfurase: iscS (UMN798_2746).
Pyruvate <=> (R)-Lactate. (R)-Lactate + Quinone <=> Pyruvate + Hydroquinone (R11591, EC 1.1.5.12). Catalysed by D-lactate dehydrogenase (quinone): dld.
Mercaptopyruvate <=> L-Cysteine. L-Cysteine + 2-Oxoglutarate <=> Mercaptopyruvate + Glutamate (R00896, EC 2.6.1.1). Catalysed by aspartate aminotransferase: aspC.
Methylglyoxal <=> Hydroxyacetone. Methylglyoxal + NADPH + H+ <=> Hydroxyacetone + NADP+ (R02528, EC 1.1.1.-). Catalysed by NADP-dependent alcohol dehydrogenase: UMN798_3440.
Phosphoenolpyruvate <=> Pyruvate. Nucleoside triphosphate + Pyruvate <=> NDP + Phosphoenolpyruvate (R02320, EC 2.7.1.40). Catalysed by pyruvate kinase: pykF, pykA.
Oxaloacetate <=> L-Aspartate. L-Aspartate + H2O + Oxygen <=> Oxaloacetate + Ammonia + Hydrogen peroxide (R00357, EC 1.4.3.16). Catalysed by L-aspartate oxidase: nadB.
Oxaloacetate <=> Pyruvate. Oxaloacetate + 2 Sodium cation <=> Pyruvate + CO2 + 2 Sodium cation (R12212, EC 7.2.4.2). Catalysed by oxaloacetate decarboxylase (Na+ extruding) subunit alpha: oadA2 (UMN798_0062), oadA2 (UMN798_0832); oxaloacetate decarboxylase (Na+ extruding) subunit gamma: oadG (UMN798_0063), oadG2 (UMN798_0831), UMN798_3646; carboxybiotin decarboxylase: oadB2 (UMN798_0061), oadB2 (UMN798_0833), oadB2 (UMN798_3643).
L-Threonine <=> L-Threonine O-3-phosphate. L-Threonine + ATP <=> L-Threonine O-3-phosphate + ADP (R06531, EC 2.7.1.177). Catalysed by L-threonine kinase: pduX (UMN798_2224).
L-Threonine O-3-phosphate <=> D-1-Aminopropan-2-ol O-phosphate. L-Threonine O-3-phosphate <=> D-1-Aminopropan-2-ol O-phosphate + CO2 (R06530, EC 4.1.1.81). Catalysed by threonine-phosphate decarboxylase: cobD (UMN798_0697).
2-Oxoglutarate <=> Succinyl-CoA. 2-Oxoglutarate + CoA + NAD+ <=> Succinyl-CoA + CO2 + NADH + H+ (R08549, EC 1.2.1.105). Catalysed by 2-oxoglutarate dehydrogenase E1 component: sucA; dihydrolipoyl dehydrogenase: lpdA; 2-oxoglutarate dehydrogenase E2 component (dihydrolipoamide succinyltransferase): sucB.
D-Glutamate <=> D-Glutamine. D-Glutamine + H2O <=> D-Glutamate + Ammonia (R01579, EC 3.5.1.2). Catalysed by glutaminase: UMN798_1594.
L-Glutamine <=> D-Glutamine (R00579, EC 5.1.1.10). Catalysed by amino-acid racemase: UMN798_3276.
(3S)-Citramalyl-CoA <=> Itaconyl-CoA. (3S)-Citramalyl-CoA <=> Itaconyl-CoA + H2O (R02491, EC 4.2.1.56). Catalysed by itaconyl-CoA hydratase: UMN798_3389.
Succinate semialdehyde <=> 2,4-Dihydroxyhept-2-enedioate. Succinate semialdehyde + Pyruvate <=> 2,4-Dihydroxyhept-2-enedioate (R01647, EC 4.1.2.52). Catalysed by 4-hydroxy-2-oxoheptanedioate aldolase: hpaI (UMN798_1148).
4-Hydroxybutanoic acid <=> Succinate semialdehyde. 4-Hydroxybutanoic acid + NAD+ <=> Succinate semialdehyde + NADH + H+ (R01644, EC 1.1.1.61). Catalysed by 4-hydroxybutyrate dehydrogenase / sulfolactaldehyde 3-reductase: yihU.
2-Methylpropanoyl-CoA <=> 2-Methylprop-2-enoyl-CoA. 2-Methylpropanoyl-CoA + Acceptor <=> 2-Methylprop-2-enoyl-CoA + Reduced acceptor (R02661, EC 1.3.8.7). Catalysed by acyl-CoA dehydrogenase: UMN798_0932.
2-Methylprop-2-enoyl-CoA <=> (S)-3-Hydroxyisobutyryl-CoA. 2-Methylprop-2-enoyl-CoA + H2O <=> (S)-3-Hydroxyisobutyryl-CoA (R04224, EC 4.2.1.17). Catalysed by 3-hydroxyacyl-CoA dehydrogenase / enoyl-CoA hydratase / 3-hydroxybutyryl-CoA epimerase: UMN798_2576; 3-hydroxyacyl-CoA dehydrogenase / enoyl-CoA hydratase / 3-hydroxybutyryl-CoA epimerase / enoyl-CoA isomerase: fadB.
(S)-Methylmalonate semialdehyde <=> Propanoyl-CoA. (S)-Methylmalonate semialdehyde + CoA + NAD+ <=> Propanoyl-CoA + CO2 + NADH + H+ (R00935, EC 1.2.1.27). Catalysed by malonate-semialdehyde dehydrogenase (acetylating) / methylmalonate-semialdehyde dehydrogenase: mmsA.
(S)-Methylmalonate semialdehyde <=> L-3-Aminoisobutanoate. L-3-Aminoisobutanoate + 2-Oxoglutarate <=> (S)-Methylmalonate semialdehyde + L-Glutamate (R04188, EC 2.6.1.22). Catalysed by 4-aminobutyrate aminotransferase / (S)-3-amino-2-methylpropionate transaminase / 5-aminovalerate transaminase: gabT.
(9Z,12Z,15Z)-Octadecatrienoic acid <=> Phosphatidylcholine. Phosphatidylcholine + H2O <=> 1-Acyl-sn-glycero-3-phosphocholine + (9Z,12Z,15Z)-Octadecatrienoic acid (R07859, EC 3.1.1.4). Catalysed by phospholipase A1/A2: pldA (UMN798_4296).
(9Z,12Z,15Z)-Octadecatrienoic acid <=> Phosphatidylcholine. Phosphatidylcholine + H2O <=> 2-Acyl-sn-glycero-3-phosphocholine + (9Z,12Z,15Z)-Octadecatrienoic acid (R07860, EC 3.1.1.32). Catalysed by phospholipase A1/A2: pldA.
D-Phenylalanine <=> Phenylpyruvate. D-Phenylalanine + H2O + Quinone <=> Phenylpyruvate + Ammonia + Hydroquinone (R01374, EC 1.4.5.1). Catalysed by D-amino-acid dehydrogenase: dadA (UMN798_1897).
Phenylacetic acid <=> Phenylacetaldehyde. Phenylacetaldehyde + NAD+ + H2O <=> Phenylacetic acid + NADH + H+ (R02536, EC 1.2.1.39). Catalysed by phenylacetaldehyde dehydrogenase: UMN798_3401.
2,5-Dihydroxybenzoate <=> Maleylpyruvate. 2,5-Dihydroxybenzoate + Oxygen <=> Maleylpyruvate (R02656, EC 1.13.11.4). Catalysed by gentisate 1,2-dioxygenase: UMN798_2352.
3-Fumarylpyruvate <=> Fumarate + Pyruvate. 3-Fumarylpyruvate + H2O <=> Fumarate + Pyruvate (R01085, EC 3.7.1.20). Catalysed by fumarylpyruvate hydrolase: UMN798_2351.
L-Phenylalanine <=> N-Acetyl-L-phenylalanine. Acetyl-CoA + L-Phenylalanine <=> CoA + N-Acetyl-L-phenylalanine (R00693, EC 2.3.1.53). Catalysed by L-phenylalanine/L-methionine N-acetyltransferase: UMN798_3849.
